Terpenoid backbone biosynthesis in Escherichia coli KTE54
Subsystem of AGORA2 Escherichia coli KTE54, a genome-scale metabolic model of Escherichia coli KTE54, version 2.01. It holds 20 reactions and 16 genes.

- Glyceraldehyde 3-phosphate + H+ + Pyruvate -> CO2 + 1-deoxy-D-xylulose 5-phosphate in the cytosol. 1-deoxy-D-xylulose 5-phosphate synthase (EC 4.1.3.37), encoded by 1182661.3.1708.peg.
- 1-deoxy-D-xylulose 5-phosphate + H+ + NADPH <-> 2-C-methyl-D-erythritol 4-phosphate + NADP+ in the cytosol. 1-deoxy-D-xylulose reductoisomerase, reversible (EC 1.1.1.267), encoded by A1SG_RS14830 or WP_000811923.1.
- 2-C-methyl-D-erythritol 4-phosphate + CTP + H+ -> 4-(cytidine 5-diphospho)-2-C-methyl-D-erythritol + Diphosphate in the cytosol. 2-C-methyl-D-erythritol 4-phosphate cytidylyltransferase (EC 2.7.7.60), encoded by WP_000246141.1 or A1SG_RS02750.
- 4-(cytidine 5-diphospho)-2-C-methyl-D-erythritol + ATP -> 2-phospho-4-(cytidine 5-diphospho)-2-C-methyl-D-erythritol + ADP + H+ in the cytosol. 4-(cytidine 5-diphospho)-2-C-methyl-D-erythritol kinase (EC 2.7.1.148), encoded by A1SG_RS09735.
- 2-phospho-4-(cytidine 5-diphospho)-2-C-methyl-D-erythritol -> 2-C-methyl-D-erythritol 2,4-cyclodiphosphate + CMP in the cytosol. 2-C-methyl-D-erythritol 2,4-cyclodiphosphate synthase (EC 4.6.1.12), encoded by A1SG_RS02755 or WP_001219242.1.
- 2-C-methyl-D-erythritol 2,4-cyclodiphosphate + NADH -> 1-hydroxy-2-methyl-2-(E)-butenyl 4-diphosphate + H2O + NAD+ in the cytosol. 2C-methyl-D-erythritol 2,4 cyclodiphosphate dehydratase (EC 1.17.7.1), encoded by A1SG_RS03720.
- 1-hydroxy-2-methyl-2-(E)-butenyl 4-diphosphate + H+ + NADH -> Dimethylallyl diphosphate + H2O + NAD+ in the cytosol. 1-hydroxy-2-methyl-2-(E)-butenyl 4-diphosphate reductase (dmpp) (EC 1.17.1.2), encoded by A1SG_RS15520 or WP_001166395.1.
- Aspulvinone E + 2 Dimethylallyl diphosphate <-> Aspulvinone H + 2 Diphosphate in the cytosol. Dimethylallyl-diphosphate:aspulvinone-E dimethylallyltransferase, encoded by A1SG_RS17330.
- 1-hydroxy-2-methyl-2-(E)-butenyl 4-diphosphate + H+ + NADPH <-> Dimethylallyl diphosphate + H2O + NADP+ in the cytosol. 4-hydroxy-3-methylbut-2-enyl diphosphate reductase (NADP), reversible (EC 1.17.1.2), encoded by WP_001166395.1 or A1SG_RS15520.
- Dimethylallyl diphosphate + Leachianone G <-> Diphosphate + Sophoraflavanone G in the cytosol. dimethylallyl-diphosphate:leachianone-G 2-dimethylallyltransferase, encoded by A1SG_RS16700.
- Dimethylallyl diphosphate + Naringenin <-> Flavaprenin + Diphosphate in the cytosol. dimethylallyl-diphosphate:naringenin 8-dimethylallyltransferase, encoded by A1SG_RS17905.
- 1-hydroxy-2-methyl-2-(E)-butenyl 4-diphosphate + H+ + NADH -> H2O + Isopentenyl diphosphate + NAD+ in the cytosol. 1-hydroxy-2-methyl-2-(E)-butenyl 4-diphosphate reductase (ipdp) (EC 1.17.1.2), encoded by A1SG_RS15520 or WP_001166395.1.
- 2-trans,6-trans,10-trans-geranylgeranyl diphosphate(3-) + Isopentenyl diphosphate -> all-trans-Pentaprenyl diphosphate + Diphosphate in the cytosol. geranylgeranyltranstransferase (EC 2.5.1.81), encoded by A1SG_RS00390.
- Isopentenyl diphosphate + all-trans-Pentaprenyl diphosphate -> all-trans-Hexaprenyl diphosphate + Diphosphate in the cytosol. trans-pentaprenyltranstransferase (EC 2.5.1.90), encoded by A1SG_RS00390.
- all-trans-Hexaprenyl diphosphate + Isopentenyl diphosphate -> all-trans-Heptaprenyl diphosphate + Diphosphate in the cytosol. trans-hexaprenyltranstransferase (EC 2.5.1.30), encoded by A1SG_RS00390.
- all-trans-Heptaprenyl diphosphate + Isopentenyl diphosphate -> all-trans-Octaprenyl diphosphate + Diphosphate in the cytosol. all-trans-Heptaprenyltransferase (EC 2.5.1.90), encoded by A1SG_RS00390.
- Farnesyl diphosphate + 4 Isopentenyl diphosphate -> all-trans-Heptaprenyl diphosphate + 4 Diphosphate in the cytosol. prenyl transferase (EC 2.5.1.30), no gene assigned.
- 1-hydroxy-2-methyl-2-(E)-butenyl 4-diphosphate + H+ + NADPH -> H2O + Isopentenyl diphosphate + NADP+ in the cytosol. isopentenyl-diphosphateNAD(P)+ oxidoreductase (EC 1.17.1.2), encoded by A1SG_RS15520 or WP_001166395.1.
- H2O + O2 + Prenyl-L-cysteine -> L-cysteine + Hydrogen peroxide + Prenal in the cytosol. S-prenyl-L-cysteine:oxygen oxidoreductase, encoded by WP_001305659.1.
- 4-hydroxybenzoate + all-trans-Nonaprenyl diphosphate; solanesyl diphosphate <-> Nonaprenyl-4-hydroxybenzoate + Diphosphate in the cytosol. solanesyl-diphosphate:4-hydroxybenzoate nonaprenyltransferase, encoded by A1SG_RS17330.